SRR9220605.asm1 (Gibbons-Lab/2021_microbiome_course_data): Transport, Inner Membrane (part 3 of 3)
Organism: an organism or community that the file does not name
405 reactions and 318 genes.
The model file names no subsystems; reactions are grouped by the subsystem or pathway that their identifiers have in BiGG, VMH, KEGG or MetaCyc, so a group may be only a fragment of its pathway.

- Propanal [cytosol] ⇌ Propanal [periplasm]. Propanal transport via channel (periplasm), no gene assigned.
- H+ [periplasm] + Propionate (n-C3:0) [periplasm] → H+ [cytosol] + Propionate (n-C3:0) [cytosol]. H+/Propionate symporter (periplasm), encoded by k141_110_5.
- Sodium [periplasm] + Propionate (n-C3:0) [periplasm] → Sodium [cytosol] + Propionate (n-C3:0) [cytosol]. Na+/Propionate symporter (periplasm), encoded by k141_110_5 or k141_53_521.
- H+ [periplasm] + Phenylpropanoate [periplasm] → H+ [cytosol] + Phenylpropanoate [cytosol]. 3-phenylpropionate transport via proton symport, reversible (periplasm), encoded by k141_330_70.
- ATP [cytosol] + H2O [cytosol] + L-Prolinylglycine [periplasm] → ADP [cytosol] + H+ [cytosol] + Phosphate [cytosol] + L-Prolinylglycine [cytosol]. L-Prolinylglycine (Pro-Gly) transport via ABC system (periplasm), encoded by k141_393_3 and k141_393_4 and k141_393_5 and k141_393_6 and k141_393_7.
- ATP [cytosol] + H2O [cytosol] + L-Proline [periplasm] → ADP [cytosol] + H+ [cytosol] + Phosphate [cytosol] + L-Proline [cytosol]. L-proline transport via ABC system (periplasm), encoded by k141_93_34 or (k141_303_116 and k141_303_117 and k141_303_118) or (k141_303_116 and k141_303_118 and k141_303_119) or (k141_390_23 and k141_390_25 and k141_53_494) or (k141_93_34 and k141_93_35 and k141_93_36) or (k141_152_50 and k141_152_51 and k141_152_52 and k141_53_508).
- H+ [periplasm] + L-Proline [periplasm] → H+ [cytosol] + L-Proline [cytosol]. L-proline reversible transport via proton symport (periplasm), encoded by k141_110_41 or k141_237_1 or k141_325_81.
- Sodium [periplasm] + L-Proline [periplasm] → Sodium [cytosol] + L-Proline [cytosol]. Na+/Proline-L symporter (periplasm), encoded by k141_53_521.
- Pseudouridine [periplasm] → Pseudouridine [cytosol]. Pseudouridine transport via permease, encoded by k141_53_523.
- ATP [cytosol] + H2O [cytosol] + Putrescine [periplasm] → ADP [cytosol] + H+ [cytosol] + Phosphate [cytosol] + Putrescine [cytosol]. Putrescine transport via ABC system (periplasm) (EC 3.6.3.31), encoded by k141_63_71 or k141_93_182 or (k141_153_19 and k141_53_621) or (k141_153_19 and k141_53_619 and k141_63_71) or (k141_153_17 and k141_153_18 and k141_153_19 and k141_153_20) or (k141_53_618 and k141_53_619 and k141_53_620 and k141_53_621).
- Ornithine [cytosol] + Putrescine [periplasm] ⇌ Ornithine [periplasm] + Putrescine [cytosol]. Putrescine/ornithine antiporter (periplasm), encoded by k141_3_70.
- L-Arginine [periplasm] + Ornithine [cytosol] ⇌ L-Arginine [cytosol] + Ornithine [periplasm]. Arginine/ornithine antiporter (periplasm), encoded by k141_303_78.
- Agmatine [cytosol] + L-Arginine [periplasm] ⇌ Agmatine [periplasm] + L-Arginine [cytosol]. Arginine/agmatine antiport (periplasm), encoded by k141_3_70.
- L-Arginine [cytosol] + H+ [periplasm] → L-Arginine [periplasm] + H+ [cytosol]. L-arginine transport out via proton antiport (cytoplasm to periplasm), encoded by k141_216_103.
- L-Arginine [periplasm] + ATP [cytosol] + H2O [cytosol] → ADP [cytosol] + L-Arginine [cytosol] + H+ [cytosol] + Phosphate [cytosol]. L-arginine transport via ABC system (periplasm) (EC 3.6.3.21), encoded by (k141_53_146 and k141_53_494) or (k141_390_23 and k141_390_25 and k141_53_494) or (k141_53_144 and k141_53_145 and k141_53_146) or (k141_153_26 and k141_153_27 and k141_153_28 and k141_153_29) or (k141_53_142 and k141_53_144 and k141_53_145 and k141_53_146) or (k141_153_25 and k141_153_26 and k141_153_27 and k141_153_28 and k141_153_29).
- L-Arginine [periplasm] + H+ [periplasm] → L-Arginine [cytosol] + H+ [cytosol]. L lysine transport in via proton symport  periplasm, encoded by k141_325_46.
- ATP [cytosol] + H2O [cytosol] + Ornithine [periplasm] → ADP [cytosol] + H+ [cytosol] + Ornithine [cytosol] + Phosphate [cytosol]. Ornithine transport via ABC system (periplasm) (EC 3.6.3.21), encoded by (k141_53_144 and k141_53_145 and k141_53_146) or (k141_153_25 and k141_153_27 and k141_53_145 and k141_53_146) or (k141_53_142 and k141_53_144 and k141_53_145 and k141_53_146).
- H+ [periplasm] + Putrescine [periplasm] → H+ [cytosol] + Putrescine [cytosol]. Putrescine transport in via proton symport, encoded by k141_3_70 or k141_53_419.
- Pyridoxamine [periplasm] → Pyridoxamine [cytosol]. Pyridoxamine import, no gene assigned.
- Pyridoxine [periplasm] → Pyridoxine [cytosol]. Pyridoxine import, no gene assigned.
- Pyridoxal [periplasm] → Pyridoxal [cytosol]. Pyridoxal import, no gene assigned.
- H+ [periplasm] + Pyruvate [periplasm] → H+ [cytosol] + Pyruvate [cytosol]. Pyruvate reversible transport via proton symport (periplasm), encoded by k141_110_5.
- Sodium [periplasm] + Pyruvate [periplasm] → Sodium [cytosol] + Pyruvate [cytosol]. Pyruvate transport via sodium symport, encoded by k141_110_5.
- P-methyltoluene [periplasm] → P-methyltoluene [cytosol]. P methyltoluene passive diffusion, no gene assigned.
- H+ [periplasm] + Quinate [periplasm] → H+ [cytosol] + Quinate [cytosol]. Quinateproton symport transport, encoded by k141_390_101.
- ATP [cytosol] + H2O [cytosol] + D-Ribose [periplasm] → ADP [cytosol] + H+ [cytosol] + Phosphate [cytosol] + D-Ribose [cytosol]. D-ribose transport via ABC system (periplasm) (EC 3.6.3.17), encoded by k141_324_33 or (k141_110_19 and k141_393_267 and k141_393_269) or (k141_110_19 and k141_393_269 and k141_393_270) or (k141_232_88 and k141_232_89 and k141_232_90) or (k141_232_88 and k141_232_90 and k141_232_91) or (k141_324_32 and k141_390_75 and k141_393_270) or (k141_232_88 and k141_232_89 and k141_232_90 and k141_232_91) or (k141_393_267 and k141_393_268 and k141_393_269 and k141_393_270).
- H+ [periplasm] + L-Rhamnose [periplasm] → H+ [cytosol] + L-Rhamnose [cytosol]. L-rhamnose transport via proton symport (periplasm), encoded by k141_191_47.
- ATP [cytosol] + H2O [cytosol] + Salmochelin-S4 [cytosol] → ADP [cytosol] + H+ [cytosol] + Phosphate [cytosol] + Salmochelin-S4 [periplasm]. Salmochelin S4 transport via ABC system periplasm, encoded by k141_388_72.
- Salmochelin-SX [periplasm] ⇌ Salmochelin-SX [cytosol]. Salmochelin SX facilitated transport periplasm, no gene assigned.
- H+ [periplasm] + Shikimate [periplasm] → H+ [cytosol] + Shikimate [cytosol]. Shikimate transport in via proton symport (periplasm), encoded by k141_390_101 or k141_53_427.
- ATP [cytosol] + H2O [cytosol] + Sulfite [periplasm] → ADP [cytosol] + H+ [cytosol] + Phosphate [cytosol] + Sulfite [cytosol]. Sulfite transport via ABC system (periplasm), encoded by k141_191_39 and k141_53_27 and k141_53_28 and k141_53_29.
- Sodium [periplasm] + Sulfate [periplasm] → Sodium [cytosol] + Sulfate [cytosol]. Sulfate transport via sodium symport, encoded by k141_53_165.
- ATP [cytosol] + H2O [cytosol] + Sulfoacetate [periplasm] → ADP [cytosol] + H+ [cytosol] + Phosphate [cytosol] + Sulfoacetate [cytosol]. Sulfoacetate transport via ABC system (periplasm), encoded by k141_325_49 or k141_388_50 or (k141_325_49 and k141_325_50) or (k141_388_50 and k141_388_53) or (k141_325_48 and k141_325_49 and k141_325_50) or (k141_388_50 and k141_388_52 and k141_388_53).
- 3 H+ [periplasm] + D-tartrate [periplasm] → 3 H+ [cytosol] + D-tartrate [cytosol]. D-tartrate transport via proton symport (3 H) (periplasm), encoded by k141_53_518.
- ATP [cytosol] + H2O [cytosol] + Taurine [periplasm] → ADP [cytosol] + H+ [cytosol] + Phosphate [cytosol] + Taurine [cytosol]. Taurine transport via ABC system (periplasm) (EC 3.6.3.36), encoded by k141_325_49 or (k141_325_49 and k141_325_50) or (k141_325_48 and k141_325_49 and k141_325_50) or (k141_388_50 and k141_388_52 and k141_388_53).
- Thiocyanate [periplasm] ⇌ Thiocyanate [cytosol]. Thiocyanate transport via diffusion  periplasm to periplasm, spontaneous (no gene).
- H+ [periplasm] + Thymidine [periplasm] → H+ [cytosol] + Thymidine [cytosol]. Thymidine transport in via proton symport (periplasm), encoded by k141_216_58 or k141_53_47.
- ATP [cytosol] + H2O [cytosol] + Thiamin [periplasm] → ADP [cytosol] + H+ [cytosol] + Phosphate [cytosol] + Thiamin [cytosol]. Thiamine transport via ABC system (periplasm), encoded by k141_63_132 and k141_63_133 and k141_63_134.
- H+ [periplasm] + Thymine [cytosol] → H+ [cytosol] + Thymine [periplasm]. Thymine transport out via proton antiport (periplasm), no gene assigned.
- 2 4 6 Trinitrotoluene [periplasm] → 2 4 6 Trinitrotoluene [cytosol]. Trinitrotoluene transport via diffusion  periplasm to cytosol  irreversible, no gene assigned.
- H+ [periplasm] + Tetracycline [periplasm] → H+ [cytosol] + Tetracycline [cytosol]. Tetracycline transport, no gene assigned.
- H+ [periplasm] + Urate [periplasm] → H+ [cytosol] + Urate [cytosol]. Uric acid transporter, encoded by k141_393_122.
- H+ [periplasm] + Uracil [periplasm] → H+ [cytosol] + Uracil [cytosol]. Uracil transport in via proton symport (periplasm), encoded by k141_330_9 or k141_388_9 or k141_393_122.
- Urea [periplasm] ⇌ Urea [cytosol]. Urea transport via facilitate diffusion (periplasm), encoded by k141_191_30.
- H+ [periplasm] + Uridine [periplasm] → H+ [cytosol] + Uridine [cytosol]. Uridine transport in via proton symport (periplasm), encoded by k141_216_58 or k141_53_47.
- H+ [periplasm] + Xanthine [periplasm] → H+ [cytosol] + Xanthine [cytosol]. Xanthine transport in via proton symport (periplasm), encoded by k141_330_9 or k141_393_122.
- H+ [periplasm] + Xanthosine [periplasm] → H+ [cytosol] + Xanthosine [cytosol]. Xanthosine transport via proton symport (periplasm), encoded by k141_216_58.
- H+ [periplasm] + L-Xylulose [periplasm] → H+ [cytosol] + L-Xylulose [cytosol]. L-xylulose transport in via proton symport (periplasm), encoded by k141_152_33 and k141_152_35.
- ATP [cytosol] + H2O [cytosol] + D-Xylose [periplasm] → ADP [cytosol] + H+ [cytosol] + Phosphate [cytosol] + D-Xylose [cytosol]. D-xylose transport via ABC system (periplasm), encoded by k141_80_38 and k141_80_39 and k141_80_40.
- H+ [periplasm] + D-Xylose [periplasm] → H+ [cytosol] + D-Xylose [cytosol]. D-xylose transport in via proton symport (periplasm), encoded by k141_216_78 or k141_63_88 or k141_93_184.
- 4-Hydroxybenzoate [cytosol] + H+ [periplasm] → 4-Hydroxybenzoate [periplasm] + H+ [cytosol]. 4-hydroxybenzoate transport out via antiporter, encoded by k141_260_142 and k141_260_143.
- 4-Hydroxybenzoate [periplasm] + H+ [periplasm] → 4-Hydroxybenzoate [cytosol] + H+ [cytosol]. UHBZ1t LPAREN pp RPAREN, encoded by k141_80_12.
- ATP [cytosol] + H2O [cytosol] + (2R,4S)-2-methyl-2,3,3,4-tetrahydroxytetrahydrofuran [periplasm] → ADP [cytosol] + H+ [cytosol] + (2R,4S)-2-methyl-2,3,3,4-tetrahydroxytetrahydrofuran [cytosol] + Phosphate [cytosol]. Autoinducer-2 ABC transporter, encoded by k141_342_100 and k141_342_101 and k141_342_102 and k141_342_99.
- (2R,4S)-2-methyl-2,3,3,4-tetrahydroxytetrahydrofuran [cytosol] → (2R,4S)-2-methyl-2,3,3,4-tetrahydroxytetrahydrofuran [periplasm]. Quorum signal AI-2 exporter, encoded by k141_303_105.
- L-Alanine [periplasm] + ATP [cytosol] + H2O [cytosol] → ADP [cytosol] + L-Alanine [cytosol] + H+ [cytosol] + Phosphate [cytosol]. L-alanine transport via ABC system (periplasm), encoded by (k141_152_50 and k141_152_51 and k141_152_52 and k141_53_508) or (k141_152_46 and k141_152_49 and k141_152_50 and k141_152_51 and k141_152_52) or (k141_152_48 and k141_152_49 and k141_152_50 and k141_152_51 and k141_152_52).
- L-Alanine [cytosol] → L-Alanine [periplasm]. L-alanine export via facilited diffusion, encoded by k141_93_27.
- L-Alanine [periplasm] + H+ [periplasm] → L-Alanine [cytosol] + H+ [cytosol]. L-alanine transport in via proton symport (periplasm), encoded by k141_232_71 or k141_330_36 or k141_393_60.
- L-Alanine [periplasm] + Sodium [periplasm] → L-Alanine [cytosol] + Sodium [cytosol]. L-alanine transport in via sodium symport (periplasm), encoded by k141_237_4.
- L-Arabinose [periplasm] + ATP [cytosol] + H2O [cytosol] → ADP [cytosol] + L-Arabinose [cytosol] + H+ [cytosol] + Phosphate [cytosol]. L-arabinose transport via ABC system (periplasm) (EC 3.6.3.17), encoded by k141_132_236 and k141_132_237 and k141_132_238.
- L-Arabinose [cytosol] + H+ [periplasm] → L-Arabinose [periplasm] + H+ [cytosol]. L-arabinose transport via proton antiport (periplasm), encoded by k141_132_179.
- L-Arabinose [periplasm] + H+ [periplasm] → L-Arabinose [cytosol] + H+ [cytosol]. L-arabinose transport via proton symport (periplasm), encoded by k141_93_184.
- 1,5-Diaminopentane [cytosol] + H+ [periplasm] + L-Lysine [periplasm] → 1,5-Diaminopentane [periplasm] + H+ [cytosol] + L-Lysine [cytosol]. Lysine/Cadaverine antiporter (periplasm), no gene assigned.
- H+ [periplasm] + L-Lysine [cytosol] → H+ [cytosol] + L-Lysine [periplasm]. L-lysine transport out via proton antiport (cytoplasm to periplasm), encoded by k141_153_57 or k141_216_103.
- ATP [cytosol] + H2O [cytosol] + L-Lysine [periplasm] → ADP [cytosol] + H+ [cytosol] + L-Lysine [cytosol] + Phosphate [cytosol]. L-lysine transport via ABC system (periplasm) (EC 3.6.3.21), encoded by (k141_53_146 and k141_53_494) or (k141_153_26 and k141_153_27 and k141_390_25) or (k141_53_144 and k141_53_145 and k141_53_146) or (k141_153_25 and k141_153_27 and k141_53_145 and k141_53_146) or (k141_53_142 and k141_53_144 and k141_53_145 and k141_53_146).
- H+ [periplasm] + L-Lysine [periplasm] → H+ [cytosol] + L-Lysine [cytosol]. L-lysine transport in via proton symport (periplasm), encoded by k141_53_308.
- Cadmium [cytosol] + H+ [periplasm] + Potassium [periplasm] → Cadmium [periplasm] + H+ [cytosol] + Potassium [cytosol]. Cadmium (Cd+2) transport out via proton antiport (periplasm), encoded by k141_390_47 or k141_3_31 or (k141_191_41 and k141_390_47).
- Potassium [cytosol] + Ammonium [periplasm] → Potassium [periplasm] + Ammonium [cytosol]. Ammonium transport out via K+ antiport (periplasm), encoded by k141_324_61.
- Co2+ [cytosol] + H+ [periplasm] + Potassium [periplasm] → Co2+ [periplasm] + H+ [cytosol] + Potassium [cytosol]. Cobalt transport out via proton antiporter (periplasm), encoded by k141_390_47 or k141_3_31 or (k141_191_41 and k141_390_47).
- Fe2+ [cytosol] + H+ [periplasm] + Potassium [periplasm] → Fe2+ [periplasm] + H+ [cytosol] + Potassium [cytosol]. Iron(II) transport out via antiport (periplasm), encoded by k141_390_47 or (k141_191_41 and k141_390_47).
- Fe2+ [periplasm] + GTP [cytosol] + H2O [cytosol] → Fe2+ [cytosol] + GDP [cytosol] + H+ [cytosol] + Phosphate [cytosol]. Iron (II) transport via ABC system (GTP) (periplasm), encoded by k141_152_85.
- ATP [cytosol] + H2O [cytosol] + Potassium [periplasm] → ADP [cytosol] + H+ [periplasm] + Potassium [cytosol] + Phosphate [cytosol]. H+/K+ gastric/non-gastric P-ATPase and ABC ATPase (periplasm) (EC 3.6.3.10, 3.6.3.12), encoded by k141_3_64 and k141_3_65 and k141_3_66.
- H+ [periplasm] + Potassium [periplasm] + Nickel [cytosol] → H+ [cytosol] + Potassium [cytosol] + Nickel [periplasm]. Nickel transport out via antiport (periplasm), encoded by k141_390_47 or k141_3_31 or (k141_191_41 and k141_390_47).
- H+ [periplasm] + Potassium [periplasm] + Zinc [cytosol] → H+ [cytosol] + Potassium [cytosol] + Zinc [periplasm]. Zinc transport out via antiport (periplasm), encoded by k141_390_47 or k141_3_31 or (k141_191_41 and k141_390_47).
- ATP [cytosol] + Choline [periplasm] + H2O [cytosol] → ADP [cytosol] + Choline [cytosol] + H+ [cytosol] + Phosphate [cytosol]. Choline transport via ABC system (periplasm), encoded by (k141_93_34 and k141_93_35) or (k141_303_116 and k141_303_117 and k141_303_118) or (k141_303_116 and k141_303_118 and k141_303_119) or (k141_53_332 and k141_53_333 and k141_53_334) or (k141_53_331 and k141_53_332 and k141_53_333 and k141_53_334).
- Choline [cytosol] + H+ [periplasm] → Choline [periplasm] + H+ [cytosol]. Choline transport via proton antiport (periplasm), encoded by k141_324_221.
- Choline [periplasm] + H+ [periplasm] → Choline [cytosol] + H+ [cytosol]. Choline transport via proton symport (periplasm), encoded by k141_324_240.
- Choline [periplasm] + Sodium [periplasm] → Choline [cytosol] + Sodium [cytosol]. Choline  sodium cotransport, encoded by k141_390_127.
- ATP [cytosol] + D-Carnitine [periplasm] + H2O [cytosol] → ADP [cytosol] + D-Carnitine [cytosol] + H+ [cytosol] + Phosphate [cytosol]. D-carnitine transport via ABC system (periplasm), encoded by k141_93_34 and k141_93_35 and k141_93_36.
- D-Carnitine [cytosol] + L-Carnitine [periplasm] → D-Carnitine [periplasm] + L-Carnitine [cytosol]. L-carnitine/D-carnitine antiporter (periplasm), encoded by k141_390_127.
- D-Carnitine [periplasm] + H+ [periplasm] → D-Carnitine [cytosol] + H+ [cytosol]. D-carnitine outward transport (H+ antiport), encoded by k141_110_41 or k141_237_1.
- ATP [cytosol] + Chromate [periplasm] + H2O [cytosol] → ADP [cytosol] + Chromate [cytosol] + H+ [cytosol] + Phosphate [cytosol]. Chromate transport via ABC system (periplasm), encoded by k141_191_39 and k141_53_27 and k141_53_28 and k141_53_29.
- Chromate [cytosol] + H+ [periplasm] → Chromate [periplasm] + H+ [cytosol]. Chromate transport out via proton antiport (cytoplasm to periplasm), no gene assigned.
- ATP [cytosol] + L-Cysteine [cytosol] + H2O [cytosol] → ADP [cytosol] + L-Cysteine [periplasm] + H+ [cytosol] + Phosphate [cytosol]. L-cysteine export via ABC system (cytoplasm to periplasm) (EC 3.6.3.21), encoded by k141_153_69 and k141_153_70.
- ATP [cytosol] + L-Cysteine [periplasm] + H2O [cytosol] → ADP [cytosol] + L-Cysteine [cytosol] + H+ [cytosol] + Phosphate [cytosol]. L-cysteine uptake via ABC system (periplasm) (EC 3.6.3.21), encoded by k141_53_492 and k141_53_494 and k141_53_495.
- L-Cysteine [cytosol] → L-Cysteine [periplasm]. L-cysteine export via facilitated transport, encoded by k141_132_184.
- D Arabinose [periplasm] + ATP [cytosol] + H2O [cytosol] → ADP [cytosol] + D Arabinose [cytosol] + H+ [cytosol] + Phosphate [cytosol]. D-arabinose transport via ABC system (periplasm), encoded by k141_132_236 and k141_132_237 and k141_132_238.
- D Arabinose [cytosol] + H+ [periplasm] → D Arabinose [periplasm] + H+ [cytosol]. D-arabinose transport via proton antiport (periplasm), encoded by k141_132_179.
- D Arabinose [periplasm] + H+ [periplasm] → D Arabinose [cytosol] + H+ [cytosol]. D-arabinose transport via proton symport (periplasm), encoded by k141_93_184.
- Formate [periplasm] + H+ [periplasm] → Formate [cytosol] + H+ [cytosol]. Formate transport via proton symport (uptake only, periplasm), encoded by k141_388_81 or k141_53_114.
- Formate [cytosol] → Formate [periplasm]. Formate transport via diffusion (cytoplasm to periplasm), encoded by k141_388_81.
- Formate [cytosol] + Oxalate [periplasm] ⇌ Formate [periplasm] + Oxalate [cytosol]. Oxalate:Formate antiporter (periplasm), encoded by k141_393_9.
- ATP [cytosol] + Glycine betaine [periplasm] + H2O [cytosol] → ADP [cytosol] + Glycine betaine [cytosol] + H+ [cytosol] + Phosphate [cytosol]. Glycine betaine transport via ABC system (periplasm), encoded by (k141_53_333 and k141_53_334) or (k141_93_34 and k141_93_35) or (k141_303_116 and k141_303_117 and k141_303_118) or (k141_303_116 and k141_303_118 and k141_303_119) or (k141_53_332 and k141_53_333 and k141_53_334) or (k141_93_34 and k141_93_35 and k141_93_36) or (k141_53_331 and k141_53_332 and k141_53_333 and k141_53_334).
- Glycine betaine [cytosol] + H+ [periplasm] → Glycine betaine [periplasm] + H+ [cytosol]. Glycine betaine transport via proton antiport (periplasm), encoded by k141_324_221.
- Glycine betaine [periplasm] + H+ [periplasm] → Glycine betaine [cytosol] + H+ [cytosol]. Glycine betaine transport via proton symport (periplasm), encoded by k141_110_41 or k141_324_240.
- Glycine betaine [periplasm] + Sodium [periplasm] → Glycine betaine [cytosol] + Sodium [cytosol]. Betaine transport  sodium symport, encoded by k141_390_127.
- Glycine [periplasm] + H+ [periplasm] → Glycine [cytosol] + H+ [cytosol]. Glycine transport in via proton symport (periplasm), encoded by k141_232_71 or k141_324_240 or k141_393_60.
- Glycine [cytosol] ⇌ Glycine [periplasm]. Glycine transport via facillitated diffusion, encoded by k141_191_30.
- Glycine [periplasm] + Sodium [periplasm] → Glycine [cytosol] + Sodium [cytosol]. Glycine transport in via sodium symport (periplasm), encoded by k141_237_4.
- Guanosine [periplasm] + H+ [periplasm] → Guanosine [cytosol] + H+ [cytosol]. Guanosine transport in via proton symport (periplasm), encoded by k141_216_58.
- Guanosine [cytosol] + H+ [periplasm] → Guanosine [periplasm] + H+ [cytosol]. Guanosine transport out via proton antiport (periplasm), encoded by k141_393_184.
- ATP [cytosol] + Reduced glutathione [cytosol] + H2O [cytosol] → ADP [cytosol] + Reduced glutathione [periplasm] + H+ [cytosol] + Phosphate [cytosol]. Glutathione export via ABC system (cytoplasm to periplasm), encoded by k141_324_59 or (k141_153_69 and k141_153_70).
- ATP [cytosol] + Reduced glutathione [periplasm] + H2O [cytosol] → ADP [cytosol] + Reduced glutathione [cytosol] + H+ [cytosol] + Phosphate [cytosol]. Reduced glutathione via ABC system (periplasm), encoded by k141_371_54 and k141_371_55 and k141_371_56 and k141_371_57.
- ATP [cytosol] + H2O [cytosol] + L-Isoleucine [periplasm] → ADP [cytosol] + H+ [cytosol] + L-Isoleucine [cytosol] + Phosphate [cytosol]. L-isoleucine transport via ABC system (periplasm), encoded by (k141_390_23 and k141_390_25 and k141_53_494) or (k141_152_46 and k141_152_50 and k141_152_51 and k141_152_52) or (k141_152_46 and k141_152_49 and k141_152_50 and k141_152_51 and k141_152_52) or (k141_152_48 and k141_152_49 and k141_152_50 and k141_152_51 and k141_152_52) or (k141_53_505 and k141_53_506 and k141_53_507 and k141_53_508 and k141_53_509).
- H+ [periplasm] + L-Isoleucine [cytosol] → H+ [cytosol] + L-Isoleucine [periplasm]. L-isoleucine transport out via proton antiport (periplasm), encoded by k141_232_9.
- H+ [periplasm] + L-Isoleucine [periplasm] → H+ [cytosol] + L-Isoleucine [cytosol]. L-isoleucine reversible transport via proton symport (periplasm), encoded by k141_325_80.
- H+ [periplasm] + Inosine [periplasm] → H+ [cytosol] + Inosine [cytosol]. Inosine transport in via proton symport (periplasm), encoded by k141_216_58 or k141_53_47.
- H+ [periplasm] + Inosine [cytosol] → H+ [cytosol] + Inosine [periplasm]. Inosine transport out via proton antiport (perisplasm), encoded by k141_393_184.
- H+ [periplasm] + Lactose [cytosol] → H+ [cytosol] + Lactose [periplasm]. Lactose transport via proton aniport (periplasm), encoded by k141_132_179 or k141_53_301 or k141_63_129.
- H+ [periplasm] + Lactose [periplasm] → H+ [cytosol] + Lactose [cytosol]. Lactose transport via proton symport (periplasm), encoded by k141_216_3.
- ATP [cytosol] + H2O [cytosol] + L-Leucine [periplasm] → ADP [cytosol] + H+ [cytosol] + L-Leucine [cytosol] + Phosphate [cytosol]. L-leucine transport via ABC system (periplasm), encoded by (k141_390_23 and k141_390_25 and k141_53_494) or (k141_152_46 and k141_152_50 and k141_152_51 and k141_152_52) or (k141_152_49 and k141_152_50 and k141_152_51 and k141_152_52) or (k141_152_50 and k141_152_51 and k141_152_52 and k141_53_508) or (k141_152_46 and k141_152_49 and k141_152_50 and k141_152_51 and k141_152_52) or (k141_152_48 and k141_152_49 and k141_152_50 and k141_152_51 and k141_152_52) or (k141_53_505 and k141_53_506 and k141_53_507 and k141_53_508 and k141_53_509).
- H+ [periplasm] + L-Leucine [cytosol] → H+ [cytosol] + L-Leucine [periplasm]. L-leucine transport out via proton antiport (periplasm), encoded by k141_232_9 or k141_259_56.
- H+ [periplasm] + L-Leucine [periplasm] → H+ [cytosol] + L-Leucine [cytosol]. L-leucine reversible transport via proton symport (periplasm), encoded by k141_325_80.
- H+ [periplasm] + Melibiose [periplasm] → H+ [cytosol] + Melibiose [cytosol]. Melibiose transport in via symport (periplasm), encoded by k141_141_40 or k141_216_3 or k141_393_125.
- H+ [periplasm] + Melibiose [cytosol] → H+ [cytosol] + Melibiose [periplasm]. Melibiose transport in via antiport (periplasm), encoded by k141_132_179.
- ATP [cytosol] + H2O [cytosol] + L-Methionine [periplasm] → ADP [cytosol] + H+ [cytosol] + L-Methionine [cytosol] + Phosphate [cytosol]. L-methionine transport via ABC system (periplasm), encoded by (k141_63_2 and k141_63_3) or (k141_390_23 and k141_390_25 and k141_53_494) or (k141_53_819 and k141_53_820 and k141_53_821) or (k141_53_819 and k141_53_820 and k141_63_4) or (k141_63_2 and k141_63_3 and k141_63_4).
- H+ [periplasm] + L-Methionine [cytosol] → H+ [cytosol] + L-Methionine [periplasm]. L-methionine tranport out via proton antiport (periplasm), encoded by k141_232_9 or k141_259_56.
- Manganese [cytosol] → Manganese [periplasm]. Manganese transport in via permease (no H+), encoded by k141_132_398.
- H+ [periplasm] + Manganese [periplasm] → H+ [cytosol] + Manganese [cytosol]. Manganese (Mn+2) transport in via proton symport (periplasm), encoded by k141_53_48 or (k141_324_243 and k141_324_244 and k141_324_245).
- ATP [cytosol] + H2O [cytosol] + Protoheme [periplasm] → ADP [cytosol] + H+ [cytosol] + Protoheme [cytosol] + Phosphate [cytosol]. Protoheme transport via ABC system  periplasm to cytosol, encoded by k141_53_778 and k141_53_779 and k141_53_780.
- ATP [cytosol] + H2O [cytosol] + Protoheme [cytosol] → ADP [cytosol] + H+ [cytosol] + Protoheme [periplasm] + Phosphate [cytosol]. Protoheme transport via ABC system (periplasm) (EC 3.6.3.41), encoded by k141_3_23.
- H+ [periplasm] + L-Phenylalanine [periplasm] → H+ [cytosol] + L-Phenylalanine [cytosol]. L-phenylalanine reversible transport via proton symport (periplasm), encoded by k141_132_78 or k141_324_175 or k141_53_130 or k141_63_87.
- L-Phenylalanine [cytosol] → L-Phenylalanine [periplasm]. L-phenylalanine transport out (periplasm), encoded by k141_132_78.
- H+ [periplasm] + L-Serine [periplasm] → H+ [cytosol] + L-Serine [cytosol]. L-serine reversible transport via proton symport (periplasm), encoded by k141_260_26 or k141_93_139.
- L-Serine [cytosol] → L-Serine [periplasm]. L-serine export via facilitated transport, encoded by k141_132_184.
- Sodium [periplasm] + L-Serine [periplasm] → Sodium [cytosol] + L-Serine [cytosol]. L-serine via sodium symport (periplasm), encoded by k141_260_5.
- ATP [cytosol] + H2O [cytosol] + Spermidine [periplasm] → ADP [cytosol] + H+ [cytosol] + Phosphate [cytosol] + Spermidine [cytosol]. Spermidine transport via ABC system (periplasm) (EC 3.6.3.31), encoded by k141_63_71 or (k141_153_19 and k141_53_621) or (k141_153_19 and k141_53_619 and k141_63_71) or (k141_53_618 and k141_53_619 and k141_53_620 and k141_53_621).
- H+ [periplasm] + Spermidine [cytosol] → H+ [cytosol] + Spermidine [periplasm]. Spermidine transport out via proton antiport (periplasm), encoded by k141_303_106 and k141_303_107.
- ATP [cytosol] + H2O [cytosol] + L-Threonine [periplasm] → ADP [cytosol] + H+ [cytosol] + Phosphate [cytosol] + L-Threonine [cytosol]. L-threonine transport via ABC system (periplasm), encoded by (k141_152_46 and k141_152_49 and k141_152_50 and k141_152_51 and k141_152_52) or (k141_152_48 and k141_152_49 and k141_152_50 and k141_152_51 and k141_152_52).
- H+ [periplasm] + L-Threonine [cytosol] → H+ [cytosol] + L-Threonine [periplasm]. L-threonine efflux transport via proton antiport (periplasm), encoded by k141_371_28 or k141_393_43.
- H+ [periplasm] + L-Threonine [periplasm] → H+ [cytosol] + L-Threonine [cytosol]. L-threonine reversible transport via proton symport (periplasm), encoded by k141_260_26.
- Sodium [periplasm] + L-Threonine [periplasm] → Sodium [cytosol] + L-Threonine [cytosol]. L-threonine  via sodium symport (periplasm), encoded by k141_260_5.
- H+ [periplasm] + L-Tryptophan [periplasm] → H+ [cytosol] + L-Tryptophan [cytosol]. L-tryptophan reversible transport via proton symport (periplasm), encoded by k141_132_78 or k141_260_61 or k141_53_130 or k141_63_87.
- L-Tryptophan [cytosol] → L-Tryptophan [periplasm]. L-tryptophan transport out (periplasm), encoded by k141_132_78.
- H+ [periplasm] + L-Tyrosine [periplasm] → H+ [cytosol] + L-Tyrosine [cytosol]. L-tyrosine reversible transport via proton symport (periplasm), encoded by k141_132_78 or k141_324_175 or k141_53_130 or k141_53_511 or k141_63_87.
- L-Tyrosine [cytosol] → L-Tyrosine [periplasm]. L-tyrosine transport out (periplasm), encoded by k141_132_78.
- ATP [cytosol] + H2O [cytosol] + L-Valine [periplasm] → ADP [cytosol] + H+ [cytosol] + Phosphate [cytosol] + L-Valine [cytosol]. L-valine transport via ABC system (periplasm), encoded by (k141_390_23 and k141_390_25 and k141_53_494) or (k141_152_46 and k141_152_50 and k141_152_51 and k141_152_52) or (k141_152_46 and k141_152_49 and k141_152_50 and k141_152_51 and k141_152_52) or (k141_152_48 and k141_152_49 and k141_152_50 and k141_152_51 and k141_152_52) or (k141_53_505 and k141_53_506 and k141_53_507 and k141_53_508 and k141_53_509).
- H+ [periplasm] + L-Valine [cytosol] → H+ [cytosol] + L-Valine [periplasm]. L-valine transport out via proton antiport (periplasm), encoded by k141_232_9.
- H+ [periplasm] + L-Valine [periplasm] → H+ [cytosol] + L-Valine [cytosol]. L-valine reversible transport via proton symport (periplasm), encoded by k141_325_80.